Pentose phosphate pathway in Cedecea neteri
Subsystem of KBase model GCF_000757825.1, a genome-scale metabolic model of Cedecea neteri. It holds 17 reactions and 23 genes.
The model file names no subsystems; reactions are grouped by the subsystem or pathway that their identifiers have in BiGG, VMH, KEGG or MetaCyc, so a group may be only a fragment of its pathway.

1. ATP:D-ribose 5-phosphotransferase, EC 2.7.1.15
   ATP + D-Ribose <=> ADP + H+ + ribose-5-phosphate  (cytosol)
   Genes: JT31_RS04660 and JT31_RS12165
   KEGG R01051

2. D-ribose-5-phosphate aldose-ketose-isomerase, EC 5.3.1.6
   ribose-5-phosphate <=> D-Ribulose5-phosphate  (cytosol)
   Genes: JT31_RS15695 or JT31_RS10510
   KEGG R01056

3. D-Ribulose-5-phosphate 3-epimerase, EC 5.1.3.1
   D-Ribulose5-phosphate <=> D-Xylulose5-phosphate  (cytosol)
   Genes: JT31_RS13705
   KEGG R01529

4. Sedoheptulose-7-phosphate:D-glyceraldehyde-3-phosphate glycolaldehyde transferase, EC 2.2.1.1
   Glyceraldehyde3-phosphate + Sedoheptulose7-phosphate <=> ribose-5-phosphate + D-Xylulose5-phosphate  (cytosol)
   Genes: (JT31_RS18200 and JT31_RS15630) or JT31_RS19065 or JT31_RS19060
   KEGG R01641

5. ATP:D-ribose-5-phosphate diphosphotransferase, EC 2.7.6.1
   ATP + ribose-5-phosphate <=> AMP + H+ + PRPP  (cytosol)
   Genes: JT31_RS22310
   KEGG R01049

6. D-Ribose 1,5-phosphomutase, EC 5.4.2.2, 5.4.2.7
   Ribose 1-phosphate <=> ribose-5-phosphate  (cytosol)
   Genes: JT31_RS09030
   KEGG R01057

7. ATP:2-dehydro-3-deoxy-D-gluconate 6-phosphotransferase, EC 2.7.1.178, 2.7.1.45
   ATP + 2-keto-3-deoxygluconate <=> ADP + H+ + 2-Keto-3-deoxy-6-phosphogluconate  (cytosol)
   Genes: JT31_RS12675
   KEGG R01541

8. 2-dehydro-3-deoxy-D-gluconate-6-phosphate D-glyceraldehyde-3-phosphate-lyase, EC 4.1.2.-, 4.1.2.14
   2-Keto-3-deoxy-6-phosphogluconate <=> Pyruvate + Glyceraldehyde3-phosphate  (cytosol)
   Genes: JT31_RS21235 and JT31_RS10065
   KEGG R05605

9. sedoheptulose-7-phosphate:D-glyceraldehyde-3-phosphate glyceronetransferase, EC 2.2.1.2
   Glyceraldehyde3-phosphate + Sedoheptulose7-phosphate <=> D-fructose-6-phosphate + D-Erythrose4-phosphate  (cytosol)
   Genes: JT31_RS08885 and JT31_RS18205 and JT31_RS00185
   KEGG R08575

10. 2-deoxy-D-ribose-5-phosphate acetaldehyde-lyase (D-glyceraldehyde-3-phosphate-forming), EC 4.1.2.4
   deoxyribose-5-phosphate <=> Acetaldehyde + Glyceraldehyde3-phosphate  (cytosol)
   Genes: JT31_RS09040
   KEGG R01066

11. 2-Deoxy-D-ribose 1-phosphate 1,5-phosphomutase, EC 5.4.2.7
   deoxyribose-1-phosphate <=> deoxyribose-5-phosphate  (cytosol)
   Genes: JT31_RS09030
   KEGG R02749

12. Deoxyribokinase, EC 2.7.1.15
   ADP + H+ + deoxyribose-5-phosphate <=> ATP + Thyminose  (cytosol)
   Genes: JT31_RS04660 and JT31_RS12165
   KEGG R02750

13. ATP:D-Gluconate 6-phosphotransferase, EC 2.7.1.12
   ATP + GLCN <=> ADP + H+ + 6-Phospho-D-gluconate  (cytosol)
   Genes: JT31_RS13475
   KEGG R01737

14. 6-Phospho-D-gluconate hydro-lyase(2-dehydro-3-deoxy-6-phospho-D-gluconate-forming), EC 4.2.1.12
   6-Phospho-D-gluconate => H2O + 2-Keto-3-deoxy-6-phosphogluconate  (cytosol)
   Genes: JT31_RS21230
   KEGG R02036

15. 6-Phospho-D-gluconate:NADP+ 2-oxidoreductase (decarboxylating), EC 1.1.1.351, 1.1.1.44
   NADP + 6-Phospho-D-gluconate => NADPH + CO2 + D-Ribulose5-phosphate  (cytosol)
   Genes: JT31_RS20160
   KEGG R01528

16. beta-D-Glucose-6-phosphate:NADP+ 1-oxoreductase, EC 1.1.1.49
   NADP + beta-D-Glucose 6-phosphate <=> NADPH + H+ + 6-phospho-D-glucono-1-5-lactone  (cytosol)
   Genes: JT31_RS21225
   KEGG R02736

17. 6-Phospho-D-glucono-1,5-lactone lactonohydrolase, EC 3.1.1.31
   H2O + 6-phospho-D-glucono-1-5-lactone => H+ + 6-Phospho-D-gluconate  (cytosol)
   Genes: JT31_RS05860
   KEGG R02035